Two-component system - Mycobacterium tuberculosis KZN 4207
KEGG pathway mtk02020
Organism: Mycobacterium tuberculosis KZN 4207 (Prokaryotes > Bacteria > Actinomycetota > Mycobacterium)
Projected from a reference pathway through KEGG orthologs, so not all of it need apply to this organism.
Class: Environmental Information Processing > Signal transduction

Two-component signal transduction systems enable bacteria to sense, respond, and adapt to changes in their environment or in their intracellular state. Each two-component system consists of a sensor protein-histidine kinase (HK) and a response regulator (RR). In the prototypical two-component pathway, the sensor HK phosphorylates its own conserved His residue in response to a signal(s) in the environment. Subsequently, the phosphoryl group of HK is transferred onto a specific Asp residue on the RR. The activated RR can then effect changes in cellular physiology, often by regulating gene expression. Two-component pathways thus often enable cells to sense and respond to stimuli by inducing changes in transcription.

[Interactions and regulation (reference wiring, genes placed by orthology)]
- TBSG_03166 [narL] represses expression of TBSG_02438 [frdA], TBSG_02437 [frdB], TBSG_02436 [frdC] and TBSG_02435 [frdD].
- TBSG_03166 [narL] induces expression of TBSG_02271 [narG]/TBSG_02834 [narG], TBSG_02833 [narH], TBSG_02832 [narJ] and TBSG_02831 [narI].
- Orthophosphate is linked to TBSG_00498 [senX3] (relation type not given).
- TBSG_00498 [senX3] activates TBSG_00500 [regX3] by phosphorylation.
- TBSG_00500 [regX3] induces expression of TBSG_03075 [pstS]/TBSG_03077 [pstS]/TBSG_03081 [pstS] and TBSG_00498 [senX3].
- Potassium cation activates TBSG_02979 [kdpD].
- TBSG_02979 [kdpD] activates TBSG_02980 [kdpE] by phosphorylation.
- TBSG_02980 [kdpE] induces expression of TBSG_02977 [kdpA], TBSG_02976 [kdpB] and TBSG_02975 [kdpC].
- TBSG_03026 [mprB] activates TBSG_03027 [mprA] by phosphorylation.
- TBSG_03027 [mprA] induces expression of TBSG_03025 [pepD].
- CO is linked to TBSG_01967 [dosT] and TBSG_03197 [devS] (relation type not given).
- TBSG_03197 [devS] activates TBSG_03198 [devR] by phosphorylation.
- TBSG_01967 [dosT] activates TBSG_03198 [devR] by phosphorylation.
- Nitric oxide is linked to TBSG_01967 [dosT] and TBSG_03197 [devS] (relation type not given).
- Oxygen is linked to TBSG_03107 [prrB] (relation type not given).
- TBSG_03107 [prrB] activates TBSG_03106 [prrA] by phosphorylation.
- TBSG_02974 [trcS] activates TBSG_02973 [trcR] by phosphorylation.
- TBSG_03316 [mtrB] activates TBSG_03317 [mtrA] by phosphorylation.
- TBSG_03317 [mtrA] induces expression of TBSG_00001 [dnaA].
- TBSG_01062 [glnD] activates TBSG_01061 [glnB].

[Genes]
- TBSG_00498: two component system sensor histidine kinase senX3 [K07768; EC 2.7.13.3]
- TBSG_00500: two component system sensor protein regX3 [K07776]
- TBSG_03075: periplasmic phosphate-binding lipoprotein pstS1 [K02040]
- TBSG_03077: periplasmic phosphate-binding lipoprotein pstS2 [K02040]
- TBSG_03081: periplasmic phosphate-binding lipoprotein pstS3 [K02040]
- TBSG_02773: serine protease htrA [K04771; EC 3.4.21.107]
- TBSG_02979: sensor protein kdpD [K07646; EC 2.7.13.3]
- TBSG_02980: transcriptional regulator kdpE [K07667]
- TBSG_02977: potassium-transporting ATPase subunit A kdpA [K01546]
- TBSG_02976: potassium-transporting ATPase subunit B kdpB [K01547; EC 7.2.2.6]
- TBSG_02975: potassium-transporting ATPase subunit C kdpC [K01548]
- TBSG_02537: antibiotic-transport membrane ABC transporter [K02259; EC 1.17.99.9]
- TBSG_03026: two component system sensor kinase mprB [K07653; EC 2.7.13.3]
- TBSG_03027: mycobacterial persistence regulator mprA [K07669]
- TBSG_03025: serine protease pepD [K08372; EC 3.4.21.-]
- TBSG_03316: two component system sensor histidine kinase mtrB [K07654; EC 2.7.13.3]
- TBSG_03317: two component system transcriptional regulator mtrA [K07670]
- TBSG_00001: chromosomal replication initiator protein dnaA [K02313]
- TBSG_03107: two component system sensor histidine kinase prrB [K07655; EC 2.7.13.3]
- TBSG_03106: two component system transcriptional regulator prrA [K07671]
- TBSG_02974: two component system sensor histidine kinase trcS [K07656; EC 2.7.13.3]
- TBSG_02973: two component system transcriptional regulator trcR [K07672]
- TBSG_03172: lipoprotein lpqR [K08641; EC 3.4.13.22]
- TBSG_00898: conserved hypothetical protein [K01644; EC 4.1.3.34]
- TBSG_01484: citrate (pro-3s)-lyase beta subunit citE [K01644; EC 4.1.3.34]
- TBSG_01656: NAD-dependent malate oxidoreductase mez [K00027; EC 1.1.1.38]
- TBSG_03166: nitrate/nitrite response transcriptional regulator narL [K07684]
- TBSG_02271: nitrate reductase narX [K00370; EC 1.7.5.1, 1.7.99.-]
- TBSG_02834: respiratory nitrate reductase subunit alpha narG [K00370; EC 1.7.5.1, 1.7.99.-]
- TBSG_02833: respiratory nitrate reductase subunit beta narH [K00371; EC 1.7.5.1, 1.7.99.-]
- TBSG_02831: respiratory nitrate reductase subunit gamma narI [K00374; EC 1.7.5.1, 1.7.99.-]
- TBSG_02832: respiratory nitrate reductase subunit delta narJ [K00373]
- TBSG_02438: fumarate reductase flavoprotein subunit frdA [K00244; EC 1.3.5.1]
- TBSG_02437: fumarate reductase iron-sulfur subunit frdB [K00245; EC 1.3.5.1]
- TBSG_02436: fumarate reductase membrane anchor subunit frdC [K00246]
- TBSG_02435: fumarate reductase membrane anchor subunit frdD [K00247]
- TBSG_03197: two component system sensor histidine kinase devS [K07682; EC 2.7.13.3]
- TBSG_01967: histidine kinase response regulator [K27105; EC 2.7.13.3]
- TBSG_03198: two component system transcriptional regulator devR [K07695]
- TBSG_03723: conserved hypothetical protein [K02283; EC 7.4.2.8]
- TBSG_03722: conserved membrane protein [K12510]
- TBSG_03721: conserved alanine rich membrane protein [K12511]
- TBSG_01062: PII uridylyltransferase glnD [K00990; EC 2.7.7.59]
- TBSG_01061: nitrogen regulatory protein P-II glnB [K04751]
- TBSG_01119: glutamine synthetase glnA4 [K01915; EC 6.3.1.2]
- TBSG_01769: glutamine synthetase glnA2 [K01915; EC 6.3.1.2]
- TBSG_01771: glutamine synthetase glnA1 [K01915; EC 6.3.1.2]
- TBSG_02127: glutamine synthetase glnA3 [K01915; EC 6.3.1.2]
- TBSG_00248: acetyl-CoA acyltransferase fadA2 [K00626; EC 2.3.1.9]
- TBSG_02138: conserved hypothetical protein [K00626; EC 2.3.1.9]
- TBSG_02669: acetyl-CoA acetyltransferase fadA4 [K00626; EC 2.3.1.9]
- TBSG_02929: beta-ketoacyl CoA thiolase fadA3 [K00626; EC 2.3.1.9]
- TBSG_03095: lipid carrier protein or keto acyl-CoA thiolase [K00626; EC 2.3.1.9]
- TBSG_03151: acyl-CoA thiolase fadA [K00626; EC 2.3.1.9]
- TBSG_03589: lipid carrier protein or keto acyl-CoA thiolase ltp3 [K00626; EC 2.3.1.9]
- TBSG_01539: C4-dicarboxylate-transport transmembrane protein dctA [K11103]
- TBSG_03742: transcriptional regulator, crp/fnr-family [K10914]
- TBSG_02383: membrane cytochrome D ubiquinol oxidase subunit I cydA [K00425; EC 7.1.1.7]
- TBSG_02384: membrane cytochrome D ubiquinol oxidase subunit II cydB [K00426; EC 7.1.1.7]
- TBSG_01756: phosphotyrosine protein phosphatase ptpA [K25307; EC 3.1.3.48]
- TBSG_00061: cellulase celA1 [K01179; EC 3.2.1.4]
- TBSG_02910: cellulase celA2b [K01179; EC 3.2.1.4]
- TBSG_02911: cellulase celA2a [K01179; EC 3.2.1.4]

[Compounds on the reference map, across all species]
Oxygen; Orthophosphate; L-Glutamate; D-Glucose; Manganese; Oxaloacetate; Zinc cation; Succinate; L-Aspartate; L-Glutamine; Copper; Nitrite; D-Glucose 6-phosphate; Fumarate; (S)-Malate; Citrate; Acetoacetate; Potassium cation; Nitrate; Nickel; Magnesium cation; Ubiquinone; L-Noradrenaline; Nitrogen; L-Adrenaline; Menaquinone; Trimethylamine N-oxide; Bacitracin; Tetrathionate; 2-Demethylmenaquinone; Vancomycin; Lead; Polymyxin B; N-(3-(S)-Hydroxybutyryl)homoserine lactone; Ramoplanin A2; Fe3+; AI-2; 3',5'-Cyclic diGMP; CAI-1; 12-Methyltetradecanoic acid; cis-11-Methyl-2-dodecenoic acid
